Leptolyngbya_sp.O-77 (paromita98/RECONSTRUCTION-OF-GENOME-SCALE-METABOLIC-MODEL): guanosine deoxyribonucleotides de novo biosynthesis II
Organism: an organism or community that the file does not name
12 reactions and 1 gene.

1. ATP:2'-deoxy-5-hydroxymethylcytidine-5'-diphosphate phosphotransferase (rxn00107_c0), EC 2.7.4.6
   ATP + 2'-Deoxy-5-hydroxymethylcytidine-5'-diphosphate <-> ADP + 2'-Deoxy-5-hydroxymethylcytidine-5'-triphosphate  (cytosol)
   Genes: NZ_AP017367_1_3969967_3969521

2. ATP:UDP phosphotransferase (rxn00117_c0), EC 2.7.4.6
   ATP + UDP <-> ADP + UTP  (cytosol)
   Genes: NZ_AP017367_1_3969967_3969521

3. ATP:GDP phosphotransferase (rxn00237_c0), EC 2.7.4.6
   ATP + GDP <-> ADP + GTP  (cytosol)
   Genes: NZ_AP017367_1_3969967_3969521

4. ATP:nucleoside-diphosphate phosphotransferase (rxn00238_c0), EC 2.7.4.6
   ATP + NDP <-> ADP + NTP  (cytosol)
   Genes: NZ_AP017367_1_3969967_3969521

5. ATP:CDP phosphotransferase (rxn00409_c0), EC 2.7.4.6
   ATP + CDP <-> ADP + CTP  (cytosol)
   Genes: NZ_AP017367_1_3969967_3969521

6. ATP:IDP phosphotransferase (rxn00515_c0), EC 2.7.4.6
   ATP + IDP <-> ADP + ITP  (cytosol)
   Genes: NZ_AP017367_1_3969967_3969521

7. ATP:dADP phosphotransferase (rxn00839_c0), EC 2.7.4.6
   ATP + dADP <-> ADP + dATP  (cytosol)
   Genes: NZ_AP017367_1_3969967_3969521

8. ATP:dGDP phosphotransferase (rxn01353_c0), EC 2.7.4.6
   ATP + dGDP <-> ADP + dGTP  (cytosol)
   Genes: NZ_AP017367_1_3969967_3969521

9. ATP:dTDP phosphotransferase (rxn01512_c0), EC 2.7.4.6
   ATP + dTDP <-> ADP + TTP  (cytosol)
   Genes: NZ_AP017367_1_3969967_3969521

10. ATP:dCDP phosphotransferase (rxn01673_c0), EC 2.7.4.6
   ATP + dCDP <-> ADP + dCTP  (cytosol)
   Genes: NZ_AP017367_1_3969967_3969521

11. ATP:dUDP phosphotransferase (rxn01678_c0), EC 2.7.4.6
   ATP + dUDP <-> ADP + dUTP  (cytosol)
   Genes: NZ_AP017367_1_3969967_3969521

12. ATP:dIDP phosphotransferase (rxn02517_c0), EC 2.7.4.6
   ATP + dIDP <-> ADP + dITP  (cytosol)
   Genes: NZ_AP017367_1_3969967_3969521